MetaCyc:sucrose degradation III (sucrose invertase) in an organism or community that the file does not name
Subsystem of Model Exported from COBRA Toolbox (emilpaulitz/PCM), a genome-scale metabolic model of an organism or community that the file does not name. It holds 3 reactions and 9 genes.

1. ATP:D-glucose 6-phosphotransferase (R00299), EC 2.7.1.1, 2.7.1.2
   Adenosine 5-triphosphate + Glucose + H+, proton => Adenosine 5-diphosphate + D-Glucose 6-phosphate  (chloroplast)
   Genes: LOC107790581 or LOC107816110

2. ATP:D-fructose 6-phosphotransferase (R03920), EC 2.7.1.1, 2.7.1.4
   Adenosine 5-triphosphate + H+, proton + beta-D-Fructose <=> Adenosine 5-diphosphate + D-Fructose 6-phosphate  (chloroplast)
   Genes: LOC107778295 or LOC107790581 or LOC107816110 or LOC107827722

3. alpha-D-Glucose 6-phosphate ketol-isomerase (R02740), EC 5.3.1.9
   alpha-D-Glucose 6-phosphate <=> D-Fructose 6-phosphate  (chloroplast)
   Genes: LOC107788918 or LOC107819267 or lcl_NW_015821684.1_prot_XP_016500850.1_14642 or lcl_NW_015916430.1_prot_XP_016466141.1_59027 or lcl_NW_015916430.1_prot_XP_016466143.1_59026

Genes: LOC107790581, LOC107816110, LOC107788918, LOC107819267, lcl_NW_015821684.1_prot_XP_016500850.1_14642, lcl_NW_015916430.1_prot_XP_016466141.1_59027, lcl_NW_015916430.1_prot_XP_016466143.1_59026, LOC107778295, LOC107827722